Pathway: Biosynthesis of amino acids - Ferrovibrio terrae
KEGG pathway fer01230
Organism: Ferrovibrio terrae (Prokaryotes > Bacteria > Alphaproteobacteria > Ferrovibrio)
Derived from the reference map by orthology, which does not show that the pathway is active here.
Class: Pathway map

[Valine/isoleucine biosynthesis, pyruvate => valine / 2-oxobutanoate => isoleucine (module M00019, complete in this genome)]
1) Pyruvate => (S)-2-Acetolactate. (S)-2-Acetolactate + CO2 <=> 2 Pyruvate (R00226, EC 2.2.1.6). Catalysed by acetolactate synthase I/II/III large subunit: FNB15_00480, FNB15_01030, FNB15_18370; acetolactate synthase I/III small subunit: ilvN (FNB15_01025).
2) (S)-2-Acetolactate <=> 3-Hydroxy-3-methyl-2-oxobutanoic acid (R05071, EC 1.1.1.86). Catalysed by ketol-acid reductoisomerase: ilvC (FNB15_01020).
3) 3-Hydroxy-3-methyl-2-oxobutanoic acid => (R)-2,3-Dihydroxy-3-methylbutanoate. (R)-2,3-Dihydroxy-3-methylbutanoate + NADP+ <=> 3-Hydroxy-3-methyl-2-oxobutanoic acid + NADPH + H+ (R04440, EC 1.1.1.86). Catalysed by ketol-acid reductoisomerase: ilvC.
- Alternative to steps 2-3: (S)-2-Acetolactate => (R)-2,3-Dihydroxy-3-methylbutanoate. (R)-2,3-Dihydroxy-3-methylbutanoate + NADP+ <=> (S)-2-Acetolactate + NADPH + H+ (R04439, EC 1.1.1.86). Catalysed by ketol-acid reductoisomerase: ilvC.
4) (R)-2,3-Dihydroxy-3-methylbutanoate => 3-Methyl-2-oxobutanoic acid. (R)-2,3-Dihydroxy-3-methylbutanoate <=> 3-Methyl-2-oxobutanoic acid + H2O (R04441, EC 4.2.1.9). Catalysed by dihydroxy-acid dehydratase: ilvD (FNB15_16980).
5) 3-Methyl-2-oxobutanoic acid <=> L-Valine. L-Valine + 2-Oxoglutarate <=> 3-Methyl-2-oxobutanoic acid + L-Glutamate (R01214, EC 2.6.1.42). Catalysed by branched-chain amino acid aminotransferase: FNB15_12975, FNB15_13790.
6) New starting compound: 2-Oxobutanoate => (S)-2-Aceto-2-hydroxybutanoate. Pyruvate + 2-Oxobutanoate <=> (S)-2-Aceto-2-hydroxybutanoate + CO2 (R08648, EC 2.2.1.6). Catalysed by acetolactate synthase I/II/III large subunit: FNB15_00480, FNB15_01030, FNB15_18370; acetolactate synthase I/III small subunit: ilvN.
7) (S)-2-Aceto-2-hydroxybutanoate <=> (R)-3-Hydroxy-3-methyl-2-oxopentanoate (R05069, EC 1.1.1.86). Catalysed by ketol-acid reductoisomerase: ilvC.
8) (R)-3-Hydroxy-3-methyl-2-oxopentanoate => (R)-2,3-Dihydroxy-3-methylpentanoate. (R)-2,3-Dihydroxy-3-methylpentanoate + NADP+ <=> (R)-3-Hydroxy-3-methyl-2-oxopentanoate + NADPH + H+ (R05068, EC 1.1.1.86). Catalysed by ketol-acid reductoisomerase: ilvC.
9) (R)-2,3-Dihydroxy-3-methylpentanoate => (S)-3-Methyl-2-oxopentanoic acid. (R)-2,3-Dihydroxy-3-methylpentanoate <=> (S)-3-Methyl-2-oxopentanoic acid + H2O (R05070, EC 4.2.1.9). Catalysed by dihydroxy-acid dehydratase: ilvD.
10) (S)-3-Methyl-2-oxopentanoic acid <=> L-Isoleucine. L-Isoleucine + 2-Oxoglutarate <=> (S)-3-Methyl-2-oxopentanoic acid + L-Glutamate (R02199, EC 2.6.1.42). Catalysed by branched-chain amino acid aminotransferase: FNB15_12975, FNB15_13790.

[Lysine biosynthesis, succinyl-DAP pathway, aspartate => lysine (module M00016, complete in this genome)]
1) L-Aspartate => 4-Phospho-L-aspartate. ATP + L-Aspartate <=> ADP + 4-Phospho-L-aspartate (R00480, EC 2.7.2.4). Catalysed by aspartate kinase: FNB15_11385.
2) 4-Phospho-L-aspartate => L-Aspartate 4-semialdehyde. L-Aspartate 4-semialdehyde + Orthophosphate + NADP+ <=> 4-Phospho-L-aspartate + NADPH + H+ (R02291, EC 1.2.1.11). Catalysed by aspartate-semialdehyde dehydrogenase: FNB15_04040.
3) L-Aspartate 4-semialdehyde => (2S,4S)-4-Hydroxy-2,3,4,5-tetrahydrodipicolinate. L-Aspartate 4-semialdehyde + Pyruvate <=> (2S,4S)-4-Hydroxy-2,3,4,5-tetrahydrodipicolinate + H2O (R10147, EC 4.3.3.7). Catalysed by 4-hydroxy-tetrahydrodipicolinate synthase: FNB15_07600, FNB15_10150, FNB15_17090.
4) (2S,4S)-4-Hydroxy-2,3,4,5-tetrahydrodipicolinate => 2,3,4,5-Tetrahydrodipicolinate. 2,3,4,5-Tetrahydrodipicolinate + NAD+ + H2O <=> (2S,4S)-4-Hydroxy-2,3,4,5-tetrahydrodipicolinate + NADH + H+ (R04198, EC 1.17.1.8). Catalysed by 4-hydroxy-tetrahydrodipicolinate reductase: FNB15_11220. Alternatively: 2,3,4,5-Tetrahydrodipicolinate + NADP+ + H2O <=> (2S,4S)-4-Hydroxy-2,3,4,5-tetrahydrodipicolinate + NADPH + H+ (R04199, EC 1.17.1.8). Catalysed by 4-hydroxy-tetrahydrodipicolinate reductase: FNB15_11220.
5) 2,3,4,5-Tetrahydrodipicolinate => N-Succinyl-2-L-amino-6-oxoheptanedioate. Succinyl-CoA + 2,3,4,5-Tetrahydrodipicolinate + H2O <=> CoA + N-Succinyl-2-L-amino-6-oxoheptanedioate (R04365, EC 2.3.1.117). Catalysed by 2,3,4,5-tetrahydropyridine-2,6-dicarboxylate N-succinyltransferase: dapD (FNB15_11035).
6) N-Succinyl-2-L-amino-6-oxoheptanedioate => N-Succinyl-LL-2,6-diaminoheptanedioate. N-Succinyl-LL-2,6-diaminoheptanedioate + 2-Oxoglutarate <=> N-Succinyl-2-L-amino-6-oxoheptanedioate + L-Glutamate (R04475, EC 2.6.1.17). Catalysed by acetylornithine/N-succinyldiaminopimelate aminotransferase: FNB15_10585; N-succinyldiaminopimelate aminotransferase: FNB15_09035.
7) N-Succinyl-LL-2,6-diaminoheptanedioate => LL-2,6-Diaminoheptanedioate. N-Succinyl-LL-2,6-diaminoheptanedioate + H2O <=> Succinate + LL-2,6-Diaminoheptanedioate (R02734, EC 3.5.1.18). Catalysed by succinyl-diaminopimelate desuccinylase: dapE (FNB15_08340).
8) LL-2,6-Diaminoheptanedioate <=> meso-2,6-Diaminoheptanedioate (R02735, EC 5.1.1.7). Catalysed by diaminopimelate epimerase: FNB15_10960.
9) meso-2,6-Diaminoheptanedioate => L-Lysine. meso-2,6-Diaminoheptanedioate <=> L-Lysine + CO2 (R00451, EC 4.1.1.20). Catalysed by diaminopimelate decarboxylase: lysA (FNB15_03715).

[Histidine biosynthesis, PRPP => histidine (module M00026, complete in this genome)]
1) 5-Phospho-alpha-D-ribose 1-diphosphate => 1-(5-Phospho-D-ribosyl)-ATP. 1-(5-Phospho-D-ribosyl)-ATP + Diphosphate <=> ATP + 5-Phospho-alpha-D-ribose 1-diphosphate (R01071, EC 2.4.2.17). Catalysed by ATP phosphoribosyltransferase: FNB15_05320; ATP phosphoribosyltransferase regulatory subunit: FNB15_04465.
2) 1-(5-Phospho-D-ribosyl)-ATP => Phosphoribosyl-AMP. 1-(5-Phospho-D-ribosyl)-ATP + H2O <=> Phosphoribosyl-AMP + Diphosphate (R04035, EC 3.6.1.31). Catalysed by phosphoribosyl-ATP pyrophosphohydrolase: FNB15_06145.
3) Phosphoribosyl-AMP => 5-(5-Phospho-D-ribosylaminoformimino)-1-(5-phosphoribosyl)-imidazole-4-carboxamide. Phosphoribosyl-AMP + H2O <=> 5-(5-Phospho-D-ribosylaminoformimino)-1-(5-phosphoribosyl)-imidazole-4-carboxamide (R04037, EC 3.5.4.19). Catalysed by phosphoribosyl-AMP cyclohydrolase: hisI (FNB15_00640).
4) 5-(5-Phospho-D-ribosylaminoformimino)-1-(5-phosphoribosyl)-imidazole-4-carboxamide <=> N-(5'-Phospho-D-1'-ribulosylformimino)-5-amino-1-(5''-phospho-D-ribosyl)-4-imidazolecarboxamide (R04640, EC 5.3.1.16). Catalysed by phosphoribosylformimino-5-aminoimidazole carboxamide ribotide isomerase: hisA (FNB15_06160).
5) N-(5'-Phospho-D-1'-ribulosylformimino)-5-amino-1-(5''-phospho-D-ribosyl)-4-imidazolecarboxamide => D-erythro-1-(Imidazol-4-yl)glycerol 3-phosphate. N-(5'-Phospho-D-1'-ribulosylformimino)-5-amino-1-(5''-phospho-D-ribosyl)-4-imidazolecarboxamide + L-Glutamine <=> D-erythro-1-(Imidazol-4-yl)glycerol 3-phosphate + 1-(5'-Phosphoribosyl)-5-amino-4-imidazolecarboxamide + L-Glutamate (R04558, EC 4.3.2.10). Catalysed by imidazole glycerol-phosphate synthase subunit HisF: hisF (FNB15_06150); imidazole glycerol-phosphate synthase subunit HisH: hisH (FNB15_06170).
6) D-erythro-1-(Imidazol-4-yl)glycerol 3-phosphate => 3-(Imidazol-4-yl)-2-oxopropyl phosphate. D-erythro-1-(Imidazol-4-yl)glycerol 3-phosphate <=> 3-(Imidazol-4-yl)-2-oxopropyl phosphate + H2O (R03457, EC 4.2.1.19). Catalysed by imidazoleglycerol-phosphate dehydratase: hisB (FNB15_06180).
7) 3-(Imidazol-4-yl)-2-oxopropyl phosphate => L-Histidinol phosphate. L-Histidinol phosphate + 2-Oxoglutarate <=> 3-(Imidazol-4-yl)-2-oxopropyl phosphate + L-Glutamate (R03243, EC 2.6.1.9). Catalysed by histidinol-phosphate aminotransferase: FNB15_03815.
8) L-Histidinol phosphate => L-Histidinol. L-Histidinol phosphate + H2O <=> L-Histidinol + Orthophosphate (R03013, EC 3.1.3.15). Catalysed by histidinol-phosphatase: hisN (FNB15_02145), hisN (FNB15_03335).
9) L-Histidinol => L-Histidinal. L-Histidinol + NAD+ <=> L-Histidinal + NADH + H+ (R03012, EC 1.1.1.23). Catalysed by histidinol dehydrogenase: hisD (FNB15_05315).
10) L-Histidinal => L-Histidine. L-Histidinal + H2O + NAD+ <=> L-Histidine + NADH + H+ (R01163, EC 1.1.1.23). Catalysed by histidinol dehydrogenase: hisD.

[Shikimate pathway, phosphoenolpyruvate + erythrose-4P => chorismate (module M00022, complete in this genome)]
1) Phosphoenolpyruvate + D-Erythrose 4-phosphate => 2-Dehydro-3-deoxy-D-arabino-heptonate 7-phosphate. Phosphoenolpyruvate + D-Erythrose 4-phosphate + H2O <=> 2-Dehydro-3-deoxy-D-arabino-heptonate 7-phosphate + Orthophosphate (R01826, EC 2.5.1.54). Catalysed by 3-deoxy-7-phosphoheptulonate synthase: FNB15_13405.
2) 2-Dehydro-3-deoxy-D-arabino-heptonate 7-phosphate => 3-Dehydroquinate. 2-Dehydro-3-deoxy-D-arabino-heptonate 7-phosphate <=> 3-Dehydroquinate + Orthophosphate (R03083, EC 4.2.3.4). Catalysed by 3-dehydroquinate synthase: FNB15_09290.
3) 3-Dehydroquinate => 3-Dehydroshikimate. 3-Dehydroquinate <=> 3-Dehydroshikimate + H2O (R03084, EC 4.2.1.10). Catalysed by 3-dehydroquinate dehydratase II: aroQ (FNB15_06795), aroQ (FNB15_19115).
4) 3-Dehydroshikimate => Shikimate. Shikimate + NADP+ <=> 3-Dehydroshikimate + NADPH + H+ (R02413, EC 1.1.1.25). Catalysed by shikimate dehydrogenase: FNB15_06365.
5) Shikimate => Shikimate 3-phosphate. ATP + Shikimate <=> ADP + Shikimate 3-phosphate (R02412, EC 2.7.1.71). Catalysed by shikimate kinase: FNB15_09285.
6) Shikimate 3-phosphate => 5-O-(1-Carboxyvinyl)-3-phosphoshikimate. Phosphoenolpyruvate + Shikimate 3-phosphate <=> Orthophosphate + 5-O-(1-Carboxyvinyl)-3-phosphoshikimate (R03460, EC 2.5.1.19). Catalysed by 3-phosphoshikimate 1-carboxyvinyltransferase: aroA (FNB15_08445).
7) 5-O-(1-Carboxyvinyl)-3-phosphoshikimate => Chorismate. 5-O-(1-Carboxyvinyl)-3-phosphoshikimate <=> Chorismate + Orthophosphate (R01714, EC 4.2.3.5). Catalysed by chorismate synthase: aroC (FNB15_07205).

[Tryptophan biosynthesis, chorismate => tryptophan (module M00023, complete in this genome)]
1) Chorismate => Anthranilate. Chorismate + Ammonia <=> Anthranilate + Pyruvate + H2O (R00985, EC 4.1.3.27). Catalysed by anthranilate synthase component I: FNB15_14860; anthranilate synthase component II: FNB15_17160. Alternatively: Chorismate + L-Glutamine <=> Anthranilate + Pyruvate + L-Glutamate (R00986, EC 4.1.3.27). Catalysed by anthranilate synthase component I: FNB15_14860; anthranilate synthase component II: FNB15_17160.
2) Anthranilate => N-(5-Phospho-D-ribosyl)anthranilate. N-(5-Phospho-D-ribosyl)anthranilate + Diphosphate <=> Anthranilate + 5-Phospho-alpha-D-ribose 1-diphosphate (R01073, EC 2.4.2.18). Catalysed by anthranilate phosphoribosyltransferase: trpD (FNB15_17165).
3) N-(5-Phospho-D-ribosyl)anthranilate <=> 1-(2-Carboxyphenylamino)-1-deoxy-D-ribulose 5-phosphate (R03509, EC 5.3.1.24). Catalysed by phosphoribosylanthranilate isomerase: FNB15_11455.
4) 1-(2-Carboxyphenylamino)-1-deoxy-D-ribulose 5-phosphate => Indoleglycerol phosphate. 1-(2-Carboxyphenylamino)-1-deoxy-D-ribulose 5-phosphate <=> Indoleglycerol phosphate + CO2 + H2O (R03508, EC 4.1.1.48). Catalysed by indole-3-glycerol phosphate synthase: trpC (FNB15_17170).
5) Indoleglycerol phosphate => L-Tryptophan. L-Serine + Indoleglycerol phosphate <=> L-Tryptophan + D-Glyceraldehyde 3-phosphate + H2O (R02722, EC 4.2.1.20). Catalysed by tryptophan synthase alpha chain: FNB15_11445; tryptophan synthase beta chain: trpB (FNB15_11450).

[Ornithine biosynthesis, glutamate => ornithine (module M00028, complete in this genome)]
1) L-Glutamate => N-Acetyl-L-glutamate. Acetyl-CoA + L-Glutamate <=> CoA + N-Acetyl-L-glutamate (R00259, EC 2.3.1.1). Catalysed by glutamate N-acetyltransferase / amino-acid N-acetyltransferase: argJ (FNB15_01335).
2) N-Acetyl-L-glutamate => N-Acetyl-L-glutamate 5-phosphate. ATP + N-Acetyl-L-glutamate <=> ADP + N-Acetyl-L-glutamate 5-phosphate (R02649, EC 2.7.2.8). Catalysed by acetylglutamate kinase: argB (FNB15_09365).
3) N-Acetyl-L-glutamate 5-phosphate => N-Acetyl-L-glutamate 5-semialdehyde. N-Acetyl-L-glutamate 5-semialdehyde + Orthophosphate + NADP+ <=> N-Acetyl-L-glutamate 5-phosphate + NADPH + H+ (R03443, EC 1.2.1.38). Catalysed by N-acetyl-gamma-glutamyl-phosphate reductase: FNB15_17150.
4) N-Acetyl-L-glutamate 5-semialdehyde => N-Acetylornithine. N-Acetylornithine + 2-Oxoglutarate <=> N-Acetyl-L-glutamate 5-semialdehyde + L-Glutamate (R02283, EC 2.6.1.11). Catalysed by acetylornithine/N-succinyldiaminopimelate aminotransferase: FNB15_10585.
5) N-Acetylornithine => L-Ornithine. N-Acetylornithine + H2O <=> Acetate + L-Ornithine (R00669, EC 3.5.1.16). Catalysed by acetylornithine deacetylase: FNB15_02865, argE (FNB15_11165), argE (FNB15_18735). Alternatively: N-Acetylornithine + L-Glutamate <=> L-Ornithine + N-Acetyl-L-glutamate (R02282, EC 2.3.1.35). Catalysed by glutamate N-acetyltransferase / amino-acid N-acetyltransferase: argJ.

[Glycolysis, core module involving three-carbon compounds (module M00002, complete in this genome)]
1) Glycerone phosphate <=> D-Glyceraldehyde 3-phosphate. D-Glyceraldehyde 3-phosphate <=> Glycerone phosphate (R01015, EC 5.3.1.1). Catalysed by triosephosphate isomerase (TIM): FNB15_14870.
2) D-Glyceraldehyde 3-phosphate <=> 3-Phospho-D-glyceroyl phosphate. D-Glyceraldehyde 3-phosphate + Orthophosphate + NAD+ <=> 3-Phospho-D-glyceroyl phosphate + NADH + H+ (R01061, EC 1.2.1.12). Catalysed by glyceraldehyde 3-phosphate dehydrogenase (phosphorylating): gap (FNB15_11885).
3) 3-Phospho-D-glyceroyl phosphate <=> 3-Phospho-D-glycerate. ATP + 3-Phospho-D-glycerate <=> ADP + 3-Phospho-D-glyceroyl phosphate (R01512, EC 2.7.2.3). Catalysed by phosphoglycerate kinase: FNB15_11880.
4) 3-Phospho-D-glycerate <=> 2-Phospho-D-glycerate. 2-Phospho-D-glycerate <=> 3-Phospho-D-glycerate (R01518, EC 5.4.2.12). Catalysed by 2,3-bisphosphoglycerate-independent phosphoglycerate mutase: FNB15_08500.
5) 2-Phospho-D-glycerate <=> Phosphoenolpyruvate. 2-Phospho-D-glycerate <=> Phosphoenolpyruvate + H2O (R00658, EC 4.2.1.11). Catalysed by enolase 1/2/3: FNB15_14890.
6) Phosphoenolpyruvate => Pyruvate. ATP + Pyruvate <=> ADP + Phosphoenolpyruvate (R00200, EC 2.7.1.40). Catalysed by pyruvate kinase: pyk (FNB15_20740).

[Threonine biosynthesis, aspartate => homoserine => threonine (module M00018, complete in this genome)]
1) L-Aspartate => 4-Phospho-L-aspartate. Reaction R00480 (FNB15_11385), as in step 1 of module M00016.
2) 4-Phospho-L-aspartate => L-Aspartate 4-semialdehyde. Reaction R02291 (FNB15_04040), as in step 2 of module M00016.
3) L-Aspartate 4-semialdehyde => L-Homoserine. L-Homoserine + NAD+ <=> L-Aspartate 4-semialdehyde + NADH + H+ (R01773, EC 1.1.1.3). Catalysed by homoserine dehydrogenase: FNB15_15800. Alternatively: L-Homoserine + NADP+ <=> L-Aspartate 4-semialdehyde + NADPH + H+ (R01775, EC 1.1.1.3). Catalysed by homoserine dehydrogenase: FNB15_15800.
4) L-Homoserine => O-Phospho-L-homoserine. ATP + L-Homoserine <=> ADP + O-Phospho-L-homoserine (R01771, EC 2.7.1.39). Catalysed by homoserine kinase type II: FNB15_12250.
5) O-Phospho-L-homoserine => L-Threonine. O-Phospho-L-homoserine + H2O <=> L-Threonine + Orthophosphate (R01466, EC 4.2.3.1). Catalysed by threonine synthase: FNB15_05125, FNB15_12215.

[Pentose phosphate pathway, non-oxidative phase, fructose-6P => ribose-5P (module M00007, complete in this genome)]
1) D-Fructose 6-phosphate + D-Glyceraldehyde 3-phosphate <=> D-Erythrose 4-phosphate + D-Xylulose 5-phosphate (R01067, EC 2.2.1.1). Catalysed by transketolase: tkt (FNB15_00215).
2) D-Erythrose 4-phosphate + D-Fructose 6-phosphate <=> Sedoheptulose 7-phosphate + D-Glyceraldehyde 3-phosphate. Sedoheptulose 7-phosphate + D-Glyceraldehyde 3-phosphate <=> D-Erythrose 4-phosphate + D-Fructose 6-phosphate (R08575, EC 2.2.1.2). Catalysed by transaldolase: fsa (FNB15_02195), FNB15_03205.
3) Sedoheptulose 7-phosphate + D-Glyceraldehyde 3-phosphate <=> D-Ribose 5-phosphate + D-Xylulose 5-phosphate (R01641, EC 2.2.1.1). Catalysed by transketolase: tkt.
4) D-Xylulose 5-phosphate <=> D-Ribulose 5-phosphate. D-Ribulose 5-phosphate <=> D-Xylulose 5-phosphate (R01529, EC 5.1.3.1). Catalysed by ribulose-phosphate 3-epimerase: FNB15_04960.
5) D-Ribulose 5-phosphate <=> D-Ribose 5-phosphate. D-Ribose 5-phosphate <=> D-Ribulose 5-phosphate (R01056, EC 5.3.1.6). Catalysed by ribose 5-phosphate isomerase B: rpiB (FNB15_16515).

[Serine biosynthesis, glycerate-3P => serine (module M00020, complete in this genome)]
1) 3-Phospho-D-glycerate <=> 3-Phosphonooxypyruvate. 3-Phospho-D-glycerate + NAD+ <=> 3-Phosphonooxypyruvate + NADH + H+ (R01513, EC 1.1.1.95). Catalysed by D-3-phosphoglycerate dehydrogenase / 2-oxoglutarate reductase: FNB15_01205, FNB15_03005, FNB15_03075, FNB15_13685, FNB15_16165.
2) 3-Phosphonooxypyruvate <=> O-Phospho-L-serine. O-Phospho-L-serine + 2-Oxoglutarate <=> 3-Phosphonooxypyruvate + L-Glutamate (R04173, EC 2.6.1.52). Catalysed by phosphoserine aminotransferase: FNB15_01210.
3) O-Phospho-L-serine => L-Serine. O-Phospho-L-serine + H2O <=> L-Serine + Orthophosphate (R00582, EC 3.1.3.3). Catalysed by phosphoserine phosphatase: serB (FNB15_01040).

[Citrate cycle, first carbon oxidation, oxaloacetate => 2-oxoglutarate (module M00010, complete in this genome)]
1) Oxaloacetate + Acetyl-CoA => Citrate. Citrate + CoA <=> Acetyl-CoA + H2O + Oxaloacetate (R00351, EC 2.3.3.1). Catalysed by citrate synthase: gltA (FNB15_17490).
2) Citrate => Isocitrate. Citrate <=> cis-Aconitate + H2O (R01325, EC 4.2.1.3). Catalysed by aconitate hydratase: acnA (FNB15_10830). Then: Isocitrate <=> cis-Aconitate + H2O (R01900, EC 4.2.1.3). Catalysed by aconitate hydratase: acnA. Alternatively: Citrate <=> Isocitrate (R01324, EC 4.2.1.3). Catalysed by aconitate hydratase: acnA.
3) Isocitrate => 2-Oxoglutarate. Isocitrate + NADP+ <=> Oxalosuccinate + NADPH + H+ (R01899, EC 1.1.1.42). Catalysed by isocitrate dehydrogenase: FNB15_19780. Then: Oxalosuccinate <=> 2-Oxoglutarate + CO2 (R00268, EC 1.1.1.42). Catalysed by isocitrate dehydrogenase: FNB15_19780. Alternatively: Isocitrate + NADP+ <=> 2-Oxoglutarate + CO2 + NADPH + H+ (R00267, EC 1.1.1.42). Catalysed by isocitrate dehydrogenase: FNB15_19780.

[Proline biosynthesis, glutamate => proline (module M00015, complete in this genome)]
1) L-Glutamate => L-Glutamyl 5-phosphate. ATP + L-Glutamate <=> ADP + L-Glutamyl 5-phosphate (R00239, EC 2.7.2.11). Catalysed by glutamate 5-kinase: FNB15_05695.
2) L-Glutamyl 5-phosphate => L-Glutamate 5-semialdehyde. L-Glutamate 5-semialdehyde + Orthophosphate + NADP+ <=> L-Glutamyl 5-phosphate + NADPH + H+ (R03313, EC 1.2.1.41). Catalysed by glutamate-5-semialdehyde dehydrogenase: FNB15_05700.
3) L-Glutamate 5-semialdehyde => (S)-1-Pyrroline-5-carboxylate. L-Glutamate 5-semialdehyde <=> (S)-1-Pyrroline-5-carboxylate + H2O (R03314). Non-enzymatic.
4) (S)-1-Pyrroline-5-carboxylate => L-Proline. L-Proline + NADP+ <=> (S)-1-Pyrroline-5-carboxylate + NADPH + H+ (R01251, EC 1.5.1.2). Catalysed by pyrroline-5-carboxylate reductase: FNB15_12935.

[Arginine biosynthesis, ornithine => arginine (module M00844, complete in this genome)]
1) Carbamoyl phosphate + L-Ornithine => L-Citrulline. Carbamoyl phosphate + L-Ornithine <=> Orthophosphate + L-Citrulline (R01398, EC 2.1.3.3). Catalysed by ornithine carbamoyltransferase: argF (FNB15_10580).
2) L-Citrulline + L-Aspartate => N-(L-Arginino)succinate. ATP + L-Citrulline + L-Aspartate <=> AMP + Diphosphate + N-(L-Arginino)succinate (R01954, EC 6.3.4.5). Catalysed by argininosuccinate synthase: FNB15_04690.
3) N-(L-Arginino)succinate => L-Arginine + Fumarate. N-(L-Arginino)succinate <=> Fumarate + L-Arginine (R01086, EC 4.3.2.1). Catalysed by argininosuccinate lyase: argH (FNB15_03710).

[Cysteine biosynthesis, serine => cysteine (module M00021, complete in this genome)]
1) L-Serine => O-Acetyl-L-serine. L-Serine + Acetyl-CoA <=> O-Acetyl-L-serine + CoA (R00586, EC 2.3.1.30). Catalysed by serine O-acetyltransferase: cysE (FNB15_12160).
2) O-Acetyl-L-serine + Hydrogen sulfide => L-Cysteine. O-Acetyl-L-serine + Hydrogen sulfide <=> L-Cysteine + Acetate (R00897, EC 2.5.1.47). Catalysed by cysteine synthase: FNB15_07075, cysK (FNB15_08645), FNB15_12065, FNB15_17955.

[Methionine biosynthesis, aspartate => homoserine => methionine (module M00017, partly present)]
1) L-Aspartate => 4-Phospho-L-aspartate. Reaction R00480 (FNB15_11385), as in step 1 of module M00016.
2) 4-Phospho-L-aspartate => L-Aspartate 4-semialdehyde. Reaction R02291 (FNB15_04040), as in step 2 of module M00016.
3) L-Aspartate 4-semialdehyde => L-Homoserine. Reaction R01773 (FNB15_15800), as in step 3 of module M00018. Alternatively: Reaction R01775 (FNB15_15800), as in step 3 of module M00018.
4) L-Homoserine => O-Succinyl-L-homoserine. Succinyl-CoA + L-Homoserine <=> CoA + O-Succinyl-L-homoserine (R01777, EC 2.3.1.46). Catalysed by homoserine O-acetyltransferase/O-succinyltransferase: FNB15_03825, FNB15_03880.
5) O-Succinyl-L-homoserine => L-Cystathionine. Reaction R03260. No gene is listed for this step.
6) From the product of step 3: L-Homoserine => O-Phospho-L-homoserine. Reaction R01771 (FNB15_12250), as in step 4 of module M00018.
7) O-Phospho-L-homoserine => L-Cystathionine. Reaction R13363. No gene is listed for this step.
8) L-Cystathionine => L-Homocysteine. L-Cystathionine + H2O <=> L-Homocysteine + Ammonia + Pyruvate (R01286, EC 4.4.1.13). Catalysed by cysteine-S-conjugate beta-lyase: metC (FNB15_18035).
9) L-Homocysteine => L-Methionine. 5-Methyltetrahydropteroyltri-L-glutamate + L-Homocysteine <=> Tetrahydropteroyltri-L-glutamate + L-Methionine (R04405, EC 2.1.1.14). Catalysed by 5-methyltetrahydropteroyltriglutamate--homocysteine methyltransferase: FNB15_07900.

[Phenylalanine biosynthesis, chorismate => phenylpyruvate => phenylalanine (module M00024, partly present)]
1) Chorismate <=> Prephenate (R01715, EC 5.4.99.5). Catalysed by chorismate mutase: FNB15_11655; chorismate mutase / prephenate dehydratase: FNB15_03820.
2) Prephenate => Phenylpyruvate. Prephenate <=> Phenylpyruvate + H2O + CO2 (R01373, EC 4.2.1.51). Catalysed by prephenate dehydratase: FNB15_02130; chorismate mutase / prephenate dehydratase: FNB15_03820.
3) Phenylpyruvate => L-Phenylalanine. L-Phenylalanine + 2-Oxoglutarate <=> Phenylpyruvate + L-Glutamate (R00694, EC 2.6.1.1, 2.6.1.9). Catalysed by aspartate aminotransferase: FNB15_11725; histidinol-phosphate aminotransferase: FNB15_03815.

[Isoleucine biosynthesis, pyruvate => 2-oxobutanoate (module M00535, partly present)]
1) Pyruvate => (R)-2-Methylmalate. Reaction R07399. No gene is listed for this step.
2) (R)-2-Methylmalate => 2-Methylmaleate. (R)-2-Methylmalate <=> 2-Methylmaleate + H2O (R03896, EC 4.2.1.35). Catalysed by 3-isopropylmalate/(R)-2-methylmalate dehydratase large subunit: leuC (FNB15_03980), FNB15_19985; 3-isopropylmalate/(R)-2-methylmalate dehydratase small subunit: leuD (FNB15_03985), FNB15_19980.
3) 2-Methylmaleate => D-erythro-3-Methylmalate. 2-Methylmaleate + H2O <=> D-erythro-3-Methylmalate (R03898, EC 4.2.1.35). Catalysed by 3-isopropylmalate/(R)-2-methylmalate dehydratase large subunit: leuC, FNB15_19985; 3-isopropylmalate/(R)-2-methylmalate dehydratase small subunit: leuD, FNB15_19980.
4) D-erythro-3-Methylmalate => 2-Oxobutanoate. 2-Oxobutanoate + CO2 + NADH + H+ <=> D-erythro-3-Methylmalate + NAD+ (R00994, EC 1.1.1.85). Catalysed by 3-isopropylmalate dehydrogenase: leuB (FNB15_03990).

[Further reactions]
- N-Acetyl-L-citrulline => L-Citrulline. N-Acetyl-L-citrulline + H2O <=> Acetate + L-Citrulline (R09107, EC 3.5.1.16). Catalysed by acetylornithine deacetylase: FNB15_02865, argE.
- L-Threonine => 2-Oxobutanoate. L-Threonine <=> 2-Oxobutanoate + Ammonia (R00996, EC 4.3.1.19). Catalysed by threonine dehydratase: FNB15_00575, FNB15_11210, FNB15_17110; L-serine/L-threonine ammonia-lyase: FNB15_07390.
- L-Methionine => S-Adenosyl-L-methionine. Orthophosphate + Diphosphate + S-Adenosyl-L-methionine <=> ATP + L-Methionine + H2O (R00177, EC 2.5.1.6). Catalysed by S-adenosylmethionine synthetase: FNB15_08095.
- D-Fructose 1,6-bisphosphate <=> D-Glyceraldehyde 3-phosphate. D-Fructose 1,6-bisphosphate <=> Glycerone phosphate + D-Glyceraldehyde 3-phosphate (R01068, EC 4.1.2.13). Catalysed by fructose-bisphosphate aldolase, class I: FNB15_11875.
- Prephenate => 3-(4-Hydroxyphenyl)pyruvate. Prephenate + NAD+ <=> 3-(4-Hydroxyphenyl)pyruvate + CO2 + NADH + H+ (R01728, EC 1.3.1.12). Catalysed by cyclohexadieny/prephenate dehydrogenase: FNB15_03810.
- 3-(4-Hydroxyphenyl)pyruvate => L-Tyrosine. L-Tyrosine + 2-Oxoglutarate <=> 3-(4-Hydroxyphenyl)pyruvate + L-Glutamate (R00734, EC 2.6.1.1, 2.6.1.9). Catalysed by aspartate aminotransferase: FNB15_11725; histidinol-phosphate aminotransferase: FNB15_03815.
- L-Arogenate => L-Tyrosine. L-Arogenate + NAD+ <=> L-Tyrosine + CO2 + NADH + H+ (R00732, EC 1.3.1.43). Catalysed by cyclohexadieny/prephenate dehydrogenase: FNB15_03810.
- L-Arogenate => L-Phenylalanine. L-Arogenate <=> L-Phenylalanine + H2O + CO2 (R00691, EC 4.2.1.51). Catalysed by prephenate dehydratase: FNB15_02130; chorismate mutase / prephenate dehydratase: FNB15_03820.
- D-Ribose 5-phosphate => 5-Phospho-alpha-D-ribose 1-diphosphate. ATP + D-Ribose 5-phosphate <=> AMP + 5-Phospho-alpha-D-ribose 1-diphosphate (R01049, EC 2.7.6.1). Catalysed by ribose-phosphate pyrophosphokinase: FNB15_12895.
- 3-Methyl-2-oxobutanoic acid => alpha-Isopropylmalate. alpha-Isopropylmalate + CoA <=> Acetyl-CoA + 3-Methyl-2-oxobutanoic acid + H2O (R01213, EC 2.3.3.13). Catalysed by 2-isopropylmalate synthase: leuA (FNB15_00795), FNB15_00995, FNB15_13440.
- alpha-Isopropylmalate => (2R,3S)-3-Isopropylmalate. (2R,3S)-3-Isopropylmalate <=> alpha-Isopropylmalate (R10170, EC 4.2.1.33). Catalysed by 3-isopropylmalate/(R)-2-methylmalate dehydratase large subunit: leuC, FNB15_19985; 3-isopropylmalate/(R)-2-methylmalate dehydratase small subunit: leuD, FNB15_19980.
- (2R,3S)-3-Isopropylmalate => 4-Methyl-2-oxopentanoate. (2R,3S)-3-Isopropylmalate + NAD+ <=> 4-Methyl-2-oxopentanoate + CO2 + NADH + H+ (R10052, EC 1.1.1.85). Catalysed by 3-isopropylmalate dehydrogenase: leuB.
- L-Aspartate <=> Oxaloacetate. L-Aspartate + 2-Oxoglutarate <=> Oxaloacetate + L-Glutamate (R00355, EC 2.6.1.1). Catalysed by aspartate aminotransferase: FNB15_11725.
- L-Aspartate => L-Asparagine. ATP + L-Aspartate + L-Glutamine + H2O <=> AMP + Diphosphate + L-Asparagine + L-Glutamate (R00578, EC 6.3.5.4). Catalysed by asparagine synthase (glutamine-hydrolysing): asnB (FNB15_02960), asnB (FNB15_03010), asnB (FNB15_03685).
- L-Glutamate => L-Glutamine. ATP + L-Glutamate + Ammonia <=> ADP + Orthophosphate + L-Glutamine (R00253, EC 6.3.1.2). Catalysed by glutamine synthetase: FNB15_03330, FNB15_09010, glnA (FNB15_18390).
- L-Glutamine => L-Glutamate. 2 L-Glutamate + NADP+ <=> L-Glutamine + 2-Oxoglutarate + NADPH + H+ (R00114, EC 1.4.1.13). Catalysed by glutamate synthase (NADPH) small chain: FNB15_07060.
- L-Threonine <=> Glycine. L-Threonine <=> Glycine + Acetaldehyde (R00751, EC 4.1.2.48). Catalysed by threonine aldolase: FNB15_04415.
- Glycine <=> L-Serine. 5,10-Methylenetetrahydrofolate + Glycine + H2O <=> Tetrahydrofolate + L-Serine (R00945, EC 2.1.2.1). Catalysed by glycine hydroxymethyltransferase: FNB15_16520.
- L-Serine => Pyruvate. L-Serine <=> Pyruvate + Ammonia (R00220, EC 4.3.1.17, 4.3.1.19). Catalysed by threonine dehydratase: FNB15_00575, FNB15_11210, FNB15_17110; L-serine/L-threonine ammonia-lyase: FNB15_07390.
- (S)-1-Pyrroline-5-carboxylate => L-Proline. L-Proline + NAD+ <=> (S)-1-Pyrroline-5-carboxylate + NADH + H+ (R01248, EC 1.5.1.2). Catalysed by pyrroline-5-carboxylate reductase: FNB15_12935.
- O-Phospho-L-serine => L-Cysteine. O-Phospho-L-serine + Hydrogen sulfide <=> L-Cysteine + Orthophosphate (R07274, EC 2.5.1.47). Catalysed by cysteine synthase: FNB15_07075, cysK, FNB15_12065, FNB15_17955.
- L-Phenylalanine => L-Tyrosine. Tetrahydrobiopterin + L-Phenylalanine + Oxygen <=> Dihydrobiopterin + L-Tyrosine + H2O (R01795, EC 1.14.16.1). Catalysed by phenylalanine-4-hydroxylase: FNB15_05810.
- L-Histidinol => L-Histidine. L-Histidinol + 2 NAD+ + H2O <=> L-Histidine + 2 NADH + 2 H+ (R01158, EC 1.1.1.23). Catalysed by histidinol dehydrogenase: hisD.
- L-Leucine <=> 4-Methyl-2-oxopentanoate. L-Leucine + 2-Oxoglutarate <=> 4-Methyl-2-oxopentanoate + L-Glutamate (R01090, EC 2.6.1.42). Catalysed by branched-chain amino acid aminotransferase: FNB15_12975, FNB15_13790.

[Modules complete in this genome]
- Valine/isoleucine biosynthesis, pyruvate => valine / 2-oxobutanoate => isoleucine (M00019)
- Serine biosynthesis, glycerate-3P => serine (M00020)
- Cysteine biosynthesis, serine => cysteine (M00021)
- Shikimate pathway, phosphoenolpyruvate + erythrose-4P => chorismate (M00022)
- Tryptophan biosynthesis, chorismate => tryptophan (M00023)
- Histidine biosynthesis, PRPP => histidine (M00026)
- Ornithine biosynthesis, glutamate => ornithine (M00028)
- Citrate cycle, first carbon oxidation, oxaloacetate => 2-oxoglutarate (M00010)
- Glycolysis, core module involving three-carbon compounds (M00002)
- PRPP biosynthesis, ribose-5P => PRPP (M00005)
- Pentose phosphate pathway, non-oxidative phase, fructose-6P => ribose-5P (M00007)
- Proline biosynthesis, glutamate => proline (M00015)
- Lysine biosynthesis, succinyl-DAP pathway, aspartate => lysine (M00016)
- Threonine biosynthesis, aspartate => homoserine => threonine (M00018)
- Isoleucine biosynthesis, threonine => 2-oxobutanoate => isoleucine (M00570)
- Leucine biosynthesis, 2-oxoisovalerate => 2-oxoisocaproate (M00432)
- Arginine biosynthesis, ornithine => arginine (M00844)
